Amino sugar and nucleotide sugar metabolism in Lacticaseibacillus rhamnosus LRHMDP2
Subsystem of Lactobacillus rhamnosus LRHMDP2 (Tjmoutinho/Lactobacillus), a genome-scale metabolic model of Lacticaseibacillus rhamnosus LRHMDP2. It holds 15 reactions and 18 genes.
The model file names no subsystems; reactions are grouped by the subsystem or pathway that their identifiers have in BiGG, VMH, KEGG or MetaCyc, so a group may be only a fragment of its pathway.

reaction | equation | compartment | EC | gene rule | PMID
rxn01287_c: ATP:L-arabinose 1-phosphotransferase | ATP + L-Arabinose ⇌ ADP + H+ + beta-L-Arabinose 1-phosphate | cytosol | 2.7.1.46 | 1203258_._5_._peg_._1308 or 1203258_._5_._peg_._1314 | -
rxn02975_c: CDP-3,6-dideoxy-D-glucose 2-epimerase | CDPparatose ⇌ CDPtyvelose | cytosol | 5.1.3.10 | 1203258_._5_._peg_._466 | -
rxn01505_c: N-Acetyl-D-glucosamine 1-phosphate 1,6-phosphomutase | N-Acetyl-D-glucosamine 6-phosphate ⇌ N-Acetyl-D-glucosamine1-phosphate | cytosol | 5.4.2.3 | 1203258_._5_._peg_._13 | -
rxn00293_c: UTP:N-acetyl-alpha-D-glucosamine-1-phosphate uridylyltransferase | UTP + N-Acetyl-D-glucosamine1-phosphate ⇌ PPi + UDP-N-acetylglucosamine | cytosol | 2.7.7.23 | ((1203258_._5_._peg_._2200 or 1203258_._5_._peg_._2201) and (1203258_._5_._peg_._2200 or 1203258_._5_._peg_._2201)) or 1203258_._5_._peg_._492 | -
rxn00292_c: UDP-N-acetyl-D-glucosamine 2-epimerase | H2O + UDP-N-acetylglucosamine → UDP + N-Acetyl-D-mannosamine | cytosol | 3.2.1.183, 5.1.3.14 | 1203258_._5_._peg_._466 | -
rxn00295_c: UDP-N-acetyl-D-glucosamine 4-epimerase | UDP-N-acetylglucosamine ⇌ UDP-N-acetyl-D-galactosamine | cytosol | 5.1.3.2, 5.1.3.7 | 1203258_._5_._peg_._318 or 1203258_._5_._peg_._471 | -
rxn00297_c: UDP-N-acetyl-D-glucosamine 2-epimerase | UDP-N-acetylglucosamine ⇌ UDP-N-acetyl-D-mannosamine | cytosol | 5.1.3.14 | 1203258_._5_._peg_._466 | -
rxn00461_c: Phosphoenolpyruvate:UDP-N-acetyl-D-glucosamine 1-carboxyvinyl-transferase | UDP-N-acetylglucosamine + Phosphoenolpyruvate ⇌ Phosphate + UDP-N-acetylglucosamine enolpyruvate | cytosol | 2.5.1.7 | 1203258_._5_._peg_._2180 | -
rxn02285_c: UDP-N-acetylmuramate:NADP+ oxidoreductase | NADP + UDP-MurNAc ⇌ NADPH + H+ + UDP-N-acetylglucosamine enolpyruvate | cytosol | 1.1.1.158, 1.3.1.98 | 1203258_._5_._peg_._1453 | -
rxn01484_c: N-Acetyl-D-glucosamine-6-phosphate amidohydrolase | H2O + N-Acetyl-D-glucosamine 6-phosphate ⇌ Acetate + D-Glucosamine phosphate | cytosol | 3.5.1.25 | 1203258_._5_._peg_._2571 or 1203258_._5_._peg_._33 | -
rxn00552_c: D-glucosamine-6-phosphate aminohydrolase (ketol isomerizing) | H2O + D-Glucosamine phosphate → NH3 + D-fructose-6-phosphate | cytosol | 3.5.99.6 | 1203258_._5_._peg_._2307 | -
rxn01485_c: D-Glucosamine 1-phosphate 1,6-phosphomutase | D-Glucosamine1-phosphate ⇌ D-Glucosamine phosphate | cytosol | 5.4.2.10 | 1203258_._5_._peg_._1402 or 1203258_._5_._peg_._1468 | -
rxn00215_c: UDP-glucose 4,6-hydro-lyase (UDP-4-dehydro-6-deoxy-D-glucose-forming) | UDP-glucose ⇌ H2O + UDP-4-oxo-6-deoxy-D-glucose | cytosol | 4.2.1.76 | 1203258_._5_._peg_._1911 | -
rxn03638_c: Acetyl-CoA:D-glucosamine-1-phosphate N-acetyltransferase | Acetyl-CoA + D-Glucosamine1-phosphate → CoA + H+ + N-Acetyl-D-glucosamine1-phosphate | cytosol | 2.3.1.157 | (1203258_._5_._peg_._2200 or 1203258_._5_._peg_._2201) and (1203258_._5_._peg_._2200 or 1203258_._5_._peg_._2201) | -
rxn01455_c: ATP:D-galacturonate 1-phosphotransferase | ATP + D-Galacturonate ⇌ ADP + H+ + D-Galacturonate 1-phosphate | cytosol | 2.7.1.44 | 1203258_._5_._peg_._897 | -

Genes: 1203258_._5_._peg_._1308, 1203258_._5_._peg_._1314, 1203258_._5_._peg_._466, 1203258_._5_._peg_._318, 1203258_._5_._peg_._471, 1203258_._5_._peg_._13, 1203258_._5_._peg_._2571, 1203258_._5_._peg_._33, 1203258_._5_._peg_._2307, 1203258_._5_._peg_._1911, 1203258_._5_._peg_._1453, 1203258_._5_._peg_._2180, 1203258_._5_._peg_._2200, 1203258_._5_._peg_._2201, 1203258_._5_._peg_._897, 1203258_._5_._peg_._1402, 1203258_._5_._peg_._1468, 1203258_._5_._peg_._492